# Propanoate metabolism - Variovorax sp. EBFNA2
KEGG pathway vae00640
Organism: Variovorax sp. EBFNA2 (Prokaryotes > Bacteria > Betaproteobacteria > Variovorax)
The steps and any description are KEGG's general ones. This genome's genes are matched to them by orthology.
Only part of this genome's gene assignments is listed here.
Class: Metabolism > Carbohydrate metabolism

Reactions
- Propenoyl-CoA <=> 3-Hydroxypropionyl-CoA. 3-Hydroxypropionyl-CoA <=> Propenoyl-CoA + H2O (R03045, EC 4.2.1.17). Catalysed by enoyl-CoA hydratase: RZE79_26460; 3-hydroxyacyl-CoA dehydrogenase / enoyl-CoA hydratase / 3-hydroxybutyryl-CoA epimerase / enoyl-CoA isomerase: fadB (RZE79_26720).
- 3-Oxopropanoate => Acetyl-CoA. 3-Oxopropanoate + CoA + NAD+ <=> Acetyl-CoA + CO2 + NADH + H+ (R00705, EC 1.2.1.18, 1.2.1.27). Catalysed by malonate-semialdehyde dehydrogenase (acetylating) / methylmalonate-semialdehyde dehydrogenase: RZE79_09005.
- 3-Oxopropanoate => Acetyl-CoA. 3-Oxopropanoate + CoA + NADP+ <=> Acetyl-CoA + CO2 + NADPH + H+ (R00706, EC 1.2.1.18). Catalysed by malonate-semialdehyde dehydrogenase (acetylating) / methylmalonate-semialdehyde dehydrogenase: RZE79_09005.
- Propanoyl-CoA => (S)-Methylmalonyl-CoA. ATP + Propanoyl-CoA + HCO3- <=> ADP + Orthophosphate + (S)-Methylmalonyl-CoA (R01859, EC 6.4.1.3). Catalysed by propionyl-CoA carboxylase alpha subunit: accC (RZE79_18955).
- (R)-Methylmalonyl-CoA <=> Succinyl-CoA (R00833, EC 5.4.99.2). Catalysed by methylmalonyl-CoA mutase: scpA (RZE79_18975).
- Oxaloacetate + Propanoyl-CoA <=> 2-Methylcitrate. 2-Methylcitrate + CoA <=> Propanoyl-CoA + Oxaloacetate + H2O (R00931, EC 2.3.3.5). Catalysed by 2-methylcitrate synthase: prpC (RZE79_07530).
- 2-Methylcitrate => 2-Methyl-trans-aconitate. 2-Methylcitrate <=> 2-Methyl-trans-aconitate + H2O (R11263, EC 4.2.1.117). Catalysed by 2-methylcitrate dehydratase (2-methyl-trans-aconitate forming): acnD (RZE79_07525).
- 2-Methyl-trans-aconitate <=> (Z)-But-2-ene-1,2,3-tricarboxylate (R11264, EC 5.3.3.-). Catalysed by 2-methylaconitate isomerase: prpF (RZE79_07520).
- (2S,3R)-3-Hydroxybutane-1,2,3-tricarboxylate <=> Succinate. (2S,3R)-3-Hydroxybutane-1,2,3-tricarboxylate <=> Pyruvate + Succinate (R00409, EC 4.1.3.30). Catalysed by isocitrate/methylisocitrate lyase: aceA (RZE79_20200).
- Propanoyl-CoA <=> Propionyladenylate. Propionyladenylate + CoA <=> AMP + Propanoyl-CoA (R00926, EC 6.2.1.1, 6.2.1.17). Catalysed by acetyl-CoA synthetase: acs (RZE79_13875), RZE79_19615, acs (RZE79_30585), acs (RZE79_32375); propionyl-CoA synthetase: RZE79_18660.
- Propionyladenylate <=> Propanoate. ATP + Propanoate <=> Diphosphate + Propionyladenylate (R01354, EC 6.2.1.1, 6.2.1.17). Catalysed by acetyl-CoA synthetase: acs, RZE79_19615; propionyl-CoA synthetase: RZE79_18660.
- Propanoate <=> Propanoyl-CoA. ATP + Propanoate + CoA <=> ADP + Orthophosphate + Propanoyl-CoA (R00920, EC 6.2.1.13). Catalysed by acetate---CoA ligase (ADP-forming): RZE79_16075, RZE79_26875.
- Enzyme N6-(dihydrolipoyl)lysine => Enzyme N6-(lipoyl)lysine. Enzyme N6-(dihydrolipoyl)lysine + NAD+ <=> Enzyme N6-(lipoyl)lysine + NADH + H+ (R07618, EC 1.8.1.4). Catalysed by dihydrolipoyl dehydrogenase: lpdA (RZE79_18645), lpdA (RZE79_18695).
- Propanoate <=> Propanoyl phosphate. ATP + Propanoate <=> ADP + Propanoyl phosphate (R01353, EC 2.7.2.1). Catalysed by acetate kinase: RZE79_31245.
- 3-Oxopropanoate <=> beta-Alanine. L-Alanine + 3-Oxopropanoate <=> Pyruvate + beta-Alanine (R00907, EC 2.6.1.18). Catalysed by beta-alanine--pyruvate transaminase: RZE79_27555.
- beta-Alanine <=> 3-Oxopropanoate. beta-Alanine + 2-Oxoglutarate <=> 3-Oxopropanoate + L-Glutamate (R00908, EC 2.6.1.19). Catalysed by 4-aminobutyrate aminotransferase: gabT (RZE79_21595).
- Acetyl-CoA => Malonyl-CoA. ATP + Acetyl-CoA + HCO3- <=> ADP + Orthophosphate + Malonyl-CoA (R00742, EC 6.4.1.2). Catalysed by acetyl-CoA carboxylase carboxyl transferase subunit beta: accD (RZE79_23730).
- (S)-Methylmalonate semialdehyde => Propanoyl-CoA. (S)-Methylmalonate semialdehyde + CoA + NAD+ <=> Propanoyl-CoA + CO2 + NADH + H+ (R00935, EC 1.2.1.27). Catalysed by malonate-semialdehyde dehydrogenase (acetylating) / methylmalonate-semialdehyde dehydrogenase: RZE79_09005.
- Succinate <=> Succinyl-CoA. ATP + Succinate + CoA <=> ADP + Orthophosphate + Succinyl-CoA (R00405, EC 6.2.1.5). Catalysed by succinyl-CoA synthetase alpha subunit: sucD (RZE79_29910); succinyl-CoA synthetase beta subunit: sucC (RZE79_29915).
- Methylglyoxal => Hydroxyacetone. Methylglyoxal + NADH + H+ <=> Hydroxyacetone + NAD+ (R10718, EC 1.1.1.-). Catalysed by methylglyoxal reductase: RZE79_02070.

Modules complete in this genome
- Methylcitrate cycle (M00982)
